AGORA2 Escherichia coli IAI39: Glutathione metabolism
Organism: Escherichia coli IAI39
10 reactions and 20 genes.

1. Alanyl Aminopeptidase (Cys-Gly) (AMPTASECG), EC 3.4.11.1, 3.4.11.2, 3.4.11.23, 3.4.13.-, 3.4.13.18
   L-cysteinylglycine + H2O -> L-cysteine + Glycine  (cytosol)
   Genes: (YP_002406216.1 or ECIAI39_0170) or ECIAI39_4733 or ECIAI39_2530 or ECIAI39_2215 or ECIAI39_0414 or ECIAI39_0805 or ECIAI39_2724 or (ECIAI39_4802 or ECIAI39_0805)

2. Gamma-Glutamylcysteine Synthetase (GLUCYS), EC 6.3.2.2
   ATP + L-cysteine + L-glutamate -> ADP + gamma-L-Glutamyl-L-cysteine + H+ + phosphate  (cytosol)
   Genes: ECIAI39_2878 or YP_002408812.1

3. Glutathione Synthetase (GTHS), EC 6.3.2.3
   ATP + gamma-L-Glutamyl-L-cysteine + Glycine -> ADP + Reduced glutathione + H+ + phosphate  (cytosol)
   Genes: YP_002409286.1 or ECIAI39_3365

4. Glutathione: 15-HPETE oxidoreductase (GOR)
   15(S)-HPETE(1-) + 2 Reduced glutathione <-> Oxidized glutathione + H2O + (15S)-15-Hydroxy-5,8,11-cis-13-trans-eicosatetraenoate  (cytosol)
   Genes: ECIAI39_1343

5. glutathione disulfide reductase (GTHRD), EC 1.8.1.7
   2 Reduced glutathione + NADP+ <-> Oxidized glutathione + H+ + NADPH  (cytosol)
   Genes: YP_002409882.1 or ECIAI39_3990

6. Glutathione Peroxidase (GTHP), EC 1.11.1.9
   2 Reduced glutathione + Hydrogen peroxide -> Oxidized glutathione + 2 H2O  (cytosol)
   Genes: ECIAI39_1343 or ECIAI39_1343

7. 5-Oxoproline Amidohydrolase (ATP-Hydrolysing) (Ir) (OPAHir), EC 3.5.2.9
   5-oxoprolinate + ATP + 2 H2O -> ADP + L-glutamate + H+ + phosphate  (cytosol)
   Genes: ECIAI39_3356 or YP_002409277.1

8. (5-Glutamyl)-peptide:amino-acid 5-glutamyltransferase (5GLUP5T1), EC 2.3.2.2
   L-3-Cyanoalanine + L-glutamate + H+ <-> gamma-Glutamyl-beta-cyanoalanine + H2O  (cytosol)
   Genes: ECIAI39_3927 or YP_002409820.1

9. (5-Glutamyl)-peptide:amino-acid 5-glutamyltransferase (5GLUP5T2), EC 2.3.2.2
   L-3-Cyanoalanine + L-glutamate + 2 H+ -> gamma-Glutamyl-3-aminopropiononitrile + CO2 + H2O  (cytosol)
   Genes: YP_002409820.1 or ECIAI39_3927

10. Gamma-glutamyltransferase (GGTA), EC 2.3.2.2
   L-cysteinylglycine + L-glutamate -> Reduced glutathione + H2O  (cytosol)
   Genes: ECIAI39_3927 or YP_002409820.1